Pathway: Fatty acid metabolism - Carboxydothermus hydrogenoformans
KEGG pathway chy01212
Organism: Carboxydothermus hydrogenoformans (Prokaryotes > Bacteria > Clostridia > Carboxydothermus)
The steps and any description are KEGG's general ones. This genome's genes are matched to them by orthology.
Class: Pathway map

Fatty acid biosynthesis, elongation (module M00083, complete in this genome)
Step 1: Acetyl-[acyl-carrier protein] + Malonyl-[acyl-carrier protein] => Acetoacetyl-[acp]. Acetyl-[acyl-carrier protein] + Malonyl-[acyl-carrier protein] <=> Acetoacetyl-[acp] + CO2 + Acyl-carrier protein (R04355, EC 2.3.1.179). Catalysed by 3-oxoacyl-[acyl-carrier-protein] synthase II: fabF (CHY_1445).
Step 2: Acetoacetyl-[acp] => (3R)-3-Hydroxybutanoyl-[acyl-carrier protein]. (3R)-3-Hydroxybutanoyl-[acyl-carrier protein] + NADP+ <=> Acetoacetyl-[acp] + NADPH + H+ (R04533, EC 1.1.1.100). Catalysed by 3-oxoacyl-[acyl-carrier protein] reductase: fabG (CHY_1447).
Step 3: (3R)-3-Hydroxybutanoyl-[acyl-carrier protein] => But-2-enoyl-[acyl-carrier protein]. (3R)-3-Hydroxybutanoyl-[acyl-carrier protein] <=> But-2-enoyl-[acyl-carrier protein] + H2O (R04428, EC 4.2.1.59). Catalysed by 3-hydroxyacyl-[acyl-carrier-protein] dehydratase: fabZ (CHY_2589).
Step 4: But-2-enoyl-[acyl-carrier protein] => Butyryl-[acp]. Butyryl-[acp] + NAD+ <=> But-2-enoyl-[acyl-carrier protein] + NADH + H+ (R04429, EC 1.3.1.9). Catalysed by enoyl-[acyl-carrier protein] reductase II: fabK (CHY_1449).
Step 5: Butyryl-[acp] + Malonyl-[acyl-carrier protein] => 3-Oxohexanoyl-[acp]. Butyryl-[acp] + Malonyl-[acyl-carrier protein] <=> 3-Oxohexanoyl-[acp] + CO2 + Acyl-carrier protein (R04952, EC 2.3.1.179). Catalysed by 3-oxoacyl-[acyl-carrier-protein] synthase II: fabF.
Step 6: 3-Oxohexanoyl-[acp] => (3R)-3-Hydroxyhexanoyl-[acyl-carrier protein]. (3R)-3-Hydroxyhexanoyl-[acyl-carrier protein] + NADP+ <=> 3-Oxohexanoyl-[acp] + NADPH + H+ (R04953, EC 1.1.1.100). Catalysed by 3-oxoacyl-[acyl-carrier protein] reductase: fabG.
Step 7: (3R)-3-Hydroxyhexanoyl-[acyl-carrier protein] => trans-Hex-2-enoyl-[acp]. (3R)-3-Hydroxyhexanoyl-[acyl-carrier protein] <=> trans-Hex-2-enoyl-[acp] + H2O (R04954, EC 4.2.1.59). Catalysed by 3-hydroxyacyl-[acyl-carrier-protein] dehydratase: fabZ.
Step 8: trans-Hex-2-enoyl-[acp] => Hexanoyl-[acp]. Hexanoyl-[acp] + NAD+ <=> trans-Hex-2-enoyl-[acp] + NADH + H+ (R04955, EC 1.3.1.9). Catalysed by enoyl-[acyl-carrier protein] reductase II: fabK.
Step 9: Hexanoyl-[acp] + Malonyl-[acyl-carrier protein] => 3-Oxooctanoyl-[acp]. Hexanoyl-[acp] + Malonyl-[acyl-carrier protein] <=> 3-Oxooctanoyl-[acp] + CO2 + Acyl-carrier protein (R04957, EC 2.3.1.179). Catalysed by 3-oxoacyl-[acyl-carrier-protein] synthase II: fabF.
Step 10: 3-Oxooctanoyl-[acp] => (3R)-3-Hydroxyoctanoyl-[acyl-carrier protein]. (3R)-3-Hydroxyoctanoyl-[acyl-carrier protein] + NADP+ <=> 3-Oxooctanoyl-[acp] + NADPH + H+ (R04536, EC 1.1.1.100). Catalysed by 3-oxoacyl-[acyl-carrier protein] reductase: fabG.
Step 11: (3R)-3-Hydroxyoctanoyl-[acyl-carrier protein] => trans-Oct-2-enoyl-[acp]. (3R)-3-Hydroxyoctanoyl-[acyl-carrier protein] <=> trans-Oct-2-enoyl-[acp] + H2O (R04537, EC 4.2.1.59). Catalysed by 3-hydroxyacyl-[acyl-carrier-protein] dehydratase: fabZ.
Step 12: trans-Oct-2-enoyl-[acp] => Octanoyl-[acp]. Octanoyl-[acp] + NAD+ <=> trans-Oct-2-enoyl-[acp] + NADH + H+ (R04958, EC 1.3.1.9). Catalysed by enoyl-[acyl-carrier protein] reductase II: fabK.
Step 13: Octanoyl-[acp] + Malonyl-[acyl-carrier protein] => 3-Oxodecanoyl-[acp]. Octanoyl-[acp] + Malonyl-[acyl-carrier protein] <=> 3-Oxodecanoyl-[acp] + CO2 + Acyl-carrier protein (R04960, EC 2.3.1.179). Catalysed by 3-oxoacyl-[acyl-carrier-protein] synthase II: fabF.
Step 14: 3-Oxodecanoyl-[acp] => (3R)-3-Hydroxydecanoyl-[acyl-carrier protein]. (3R)-3-Hydroxydecanoyl-[acyl-carrier protein] + NADP+ <=> 3-Oxodecanoyl-[acp] + NADPH (R04534, EC 1.1.1.100). Catalysed by 3-oxoacyl-[acyl-carrier protein] reductase: fabG.
Step 15: (3R)-3-Hydroxydecanoyl-[acyl-carrier protein] => trans-Dec-2-enoyl-[acp]. (3R)-3-Hydroxydecanoyl-[acyl-carrier protein] <=> trans-Dec-2-enoyl-[acp] + H2O (R04535, EC 4.2.1.59). Catalysed by 3-hydroxyacyl-[acyl-carrier-protein] dehydratase: fabZ.
Step 16: trans-Dec-2-enoyl-[acp] => Decanoyl-[acp]. Decanoyl-[acp] + NAD+ <=> trans-Dec-2-enoyl-[acp] + NADH + H+ (R04961, EC 1.3.1.9). Catalysed by enoyl-[acyl-carrier protein] reductase II: fabK.
Step 17: Decanoyl-[acp] + Malonyl-[acyl-carrier protein] => 3-Oxododecanoyl-[acp]. Decanoyl-[acp] + Malonyl-[acyl-carrier protein] <=> 3-Oxododecanoyl-[acp] + CO2 + Acyl-carrier protein (R04963, EC 2.3.1.179). Catalysed by 3-oxoacyl-[acyl-carrier-protein] synthase II: fabF.
Step 18: 3-Oxododecanoyl-[acp] => (3R)-3-Hydroxydodecanoyl-[acyl-carrier protein]. (3R)-3-Hydroxydodecanoyl-[acyl-carrier protein] + NADP+ <=> 3-Oxododecanoyl-[acp] + NADPH + H+ (R04964, EC 1.1.1.100). Catalysed by 3-oxoacyl-[acyl-carrier protein] reductase: fabG.
Step 19: (3R)-3-Hydroxydodecanoyl-[acyl-carrier protein] => trans-Dodec-2-enoyl-[acp]. (3R)-3-Hydroxydodecanoyl-[acyl-carrier protein] <=> trans-Dodec-2-enoyl-[acp] + H2O (R04965, EC 4.2.1.59). Catalysed by 3-hydroxyacyl-[acyl-carrier-protein] dehydratase: fabZ.
Step 20: trans-Dodec-2-enoyl-[acp] => Dodecanoyl-[acyl-carrier protein]. Dodecanoyl-[acyl-carrier protein] + NAD+ <=> trans-Dodec-2-enoyl-[acp] + NADH + H+ (R04724, EC 1.3.1.9). Catalysed by enoyl-[acyl-carrier protein] reductase II: fabK.
Step 21: Dodecanoyl-[acyl-carrier protein] + Malonyl-[acyl-carrier protein] => 3-Oxotetradecanoyl-[acp]. Dodecanoyl-[acyl-carrier protein] + Malonyl-[acyl-carrier protein] <=> 3-Oxotetradecanoyl-[acp] + CO2 + Acyl-carrier protein (R04726, EC 2.3.1.179). Catalysed by 3-oxoacyl-[acyl-carrier-protein] synthase II: fabF.
Step 22: 3-Oxotetradecanoyl-[acp] => (3R)-3-Hydroxytetradecanoyl-[acyl-carrier protein]. (3R)-3-Hydroxytetradecanoyl-[acyl-carrier protein] + NADP+ <=> 3-Oxotetradecanoyl-[acp] + NADPH + H+ (R04566, EC 1.1.1.100). Catalysed by 3-oxoacyl-[acyl-carrier protein] reductase: fabG.
Step 23: (3R)-3-Hydroxytetradecanoyl-[acyl-carrier protein] => trans-Tetradec-2-enoyl-[acp]. (3R)-3-Hydroxytetradecanoyl-[acyl-carrier protein] <=> trans-Tetradec-2-enoyl-[acp] + H2O (R04568, EC 4.2.1.59). Catalysed by 3-hydroxyacyl-[acyl-carrier-protein] dehydratase: fabZ.
Step 24: trans-Tetradec-2-enoyl-[acp] => Tetradecanoyl-[acp]. Tetradecanoyl-[acp] + NAD+ <=> trans-Tetradec-2-enoyl-[acp] + NADH + H+ (R04966, EC 1.3.1.9). Catalysed by enoyl-[acyl-carrier protein] reductase II: fabK.
Step 25: Tetradecanoyl-[acp] + Malonyl-[acyl-carrier protein] => 3-Oxohexadecanoyl-[acp]. Tetradecanoyl-[acp] + Malonyl-[acyl-carrier protein] <=> 3-Oxohexadecanoyl-[acp] + CO2 + Acyl-carrier protein (R04968, EC 2.3.1.179). Catalysed by 3-oxoacyl-[acyl-carrier-protein] synthase II: fabF.
Step 26: 3-Oxohexadecanoyl-[acp] => (3R)-3-Hydroxypalmitoyl-[acyl-carrier protein]. (3R)-3-Hydroxypalmitoyl-[acyl-carrier protein] + NADP+ <=> 3-Oxohexadecanoyl-[acp] + NADPH + H+ (R04543, EC 1.1.1.100). Catalysed by 3-oxoacyl-[acyl-carrier protein] reductase: fabG.
Step 27: (3R)-3-Hydroxypalmitoyl-[acyl-carrier protein] => trans-Hexadec-2-enoyl-[acp]. (3R)-3-Hydroxypalmitoyl-[acyl-carrier protein] <=> trans-Hexadec-2-enoyl-[acp] + H2O (R04544, EC 4.2.1.59). Catalysed by 3-hydroxyacyl-[acyl-carrier-protein] dehydratase: fabZ.
Step 28: trans-Hexadec-2-enoyl-[acp] => Hexadecanoyl-[acp]. Hexadecanoyl-[acp] + NAD+ <=> trans-Hexadec-2-enoyl-[acp] + NADH + H+ (R04969, EC 1.3.1.9). Catalysed by enoyl-[acyl-carrier protein] reductase II: fabK.

beta-Oxidation (module M00087, partly present)
Step 1: Palmitoyl-CoA => trans-Hexadec-2-enoyl-CoA. Palmitoyl-CoA + FAD <=> trans-Hexadec-2-enoyl-CoA + FADH2 (R01279, EC 1.3.8.7). Catalysed by acyl-CoA dehydrogenase: CHY_1732.
Step 2: trans-Hexadec-2-enoyl-CoA <=> (S)-3-Hydroxyhexadecanoyl-CoA. Reaction R04738. No gene is listed for this step.
Step 3: (S)-3-Hydroxyhexadecanoyl-CoA <=> 3-Oxopalmitoyl-CoA. (S)-3-Hydroxyhexadecanoyl-CoA + NAD+ <=> 3-Oxopalmitoyl-CoA + NADH + H+ (R04737, EC 1.1.1.35). Catalysed by 3-hydroxyacyl-CoA dehydrogenase: CHY_1609.
Step 4: 3-Oxopalmitoyl-CoA <=> Tetradecanoyl-CoA + Acetyl-CoA. Tetradecanoyl-CoA + Acetyl-CoA <=> CoA + 3-Oxopalmitoyl-CoA (R03991, EC 2.3.1.16). Catalysed by acetyl-CoA acyltransferase: CHY_1738, CHY_1743, CHY_1608.
Step 5: Tetradecanoyl-CoA => trans-Tetradec-2-enoyl-CoA. Tetradecanoyl-CoA + FAD <=> trans-Tetradec-2-enoyl-CoA + FADH2 (R03990, EC 1.3.8.7). Catalysed by acyl-CoA dehydrogenase: CHY_1732.
Step 6: trans-Tetradec-2-enoyl-CoA <=> (S)-3-Hydroxytetradecanoyl-CoA. Reaction R04740. No gene is listed for this step.
Step 7: (S)-3-Hydroxytetradecanoyl-CoA <=> 3-Oxotetradecanoyl-CoA. (S)-3-Hydroxytetradecanoyl-CoA + NAD+ <=> 3-Oxotetradecanoyl-CoA + NADH (R04739, EC 1.1.1.35). Catalysed by 3-hydroxyacyl-CoA dehydrogenase: CHY_1609.
Step 8: 3-Oxotetradecanoyl-CoA <=> Lauroyl-CoA + Acetyl-CoA. Lauroyl-CoA + Acetyl-CoA <=> CoA + 3-Oxotetradecanoyl-CoA (R03858, EC 2.3.1.16). Catalysed by acetyl-CoA acyltransferase: CHY_1738, CHY_1743, CHY_1608.
Step 9: Lauroyl-CoA => 2-trans-Dodecenoyl-CoA. Lauroyl-CoA + FAD <=> 2-trans-Dodecenoyl-CoA + FADH2 (R03857, EC 1.3.8.7). Catalysed by acyl-CoA dehydrogenase: CHY_1732.
Step 10: 2-trans-Dodecenoyl-CoA <=> (S)-3-Hydroxydodecanoyl-CoA. Reaction R04170. No gene is listed for this step.
Step 11: (S)-3-Hydroxydodecanoyl-CoA <=> 3-Oxododecanoyl-CoA. (S)-3-Hydroxydodecanoyl-CoA + NAD+ <=> 3-Oxododecanoyl-CoA + NADH + H+ (R04741, EC 1.1.1.35). Catalysed by 3-hydroxyacyl-CoA dehydrogenase: CHY_1609.
Step 12: 3-Oxododecanoyl-CoA <=> Decanoyl-CoA + Acetyl-CoA. Decanoyl-CoA + Acetyl-CoA <=> CoA + 3-Oxododecanoyl-CoA (R04742, EC 2.3.1.16). Catalysed by acetyl-CoA acyltransferase: CHY_1738, CHY_1743, CHY_1608.
Step 13: Decanoyl-CoA => trans-Dec-2-enoyl-CoA. Decanoyl-CoA + FAD <=> trans-Dec-2-enoyl-CoA + FADH2 (R04754, EC 1.3.8.7). Catalysed by acyl-CoA dehydrogenase: CHY_1732.
Step 14: trans-Dec-2-enoyl-CoA <=> (S)-Hydroxydecanoyl-CoA. Reaction R04744. No gene is listed for this step.
Step 15: (S)-Hydroxydecanoyl-CoA <=> 3-Oxodecanoyl-CoA. (S)-Hydroxydecanoyl-CoA + NAD+ <=> 3-Oxodecanoyl-CoA + NADH + H+ (R04743, EC 1.1.1.35). Catalysed by 3-hydroxyacyl-CoA dehydrogenase: CHY_1609.
Step 16: 3-Oxodecanoyl-CoA <=> Octanoyl-CoA + Acetyl-CoA. Octanoyl-CoA + Acetyl-CoA <=> CoA + 3-Oxodecanoyl-CoA (R03778, EC 2.3.1.16). Catalysed by acetyl-CoA acyltransferase: CHY_1738, CHY_1743, CHY_1608.
Step 17: Octanoyl-CoA => trans-Oct-2-enoyl-CoA. Octanoyl-CoA + FAD <=> trans-Oct-2-enoyl-CoA + FADH2 (R03777, EC 1.3.8.7). Catalysed by acyl-CoA dehydrogenase: CHY_1732.
Step 18: trans-Oct-2-enoyl-CoA <=> (S)-3-Hydroxyoctanoyl-CoA. Reaction R04746. No gene is listed for this step.
Step 19: (S)-3-Hydroxyoctanoyl-CoA <=> 3-Oxooctanoyl-CoA. (S)-3-Hydroxyoctanoyl-CoA + NAD+ <=> 3-Oxooctanoyl-CoA + NADH + H+ (R04745, EC 1.1.1.35). Catalysed by 3-hydroxyacyl-CoA dehydrogenase: CHY_1609.
Step 20: 3-Oxooctanoyl-CoA <=> Hexanoyl-CoA + Acetyl-CoA. Hexanoyl-CoA + Acetyl-CoA <=> CoA + 3-Oxooctanoyl-CoA (R04747, EC 2.3.1.16). Catalysed by acetyl-CoA acyltransferase: CHY_1738, CHY_1743, CHY_1608.
Step 21: Hexanoyl-CoA => trans-Hex-2-enoyl-CoA. Hexanoyl-CoA + FAD <=> trans-Hex-2-enoyl-CoA + FADH2 (R04751, EC 1.3.8.1, 1.3.8.7). Catalysed by butyryl-CoA dehydrogenase: bcd2 (CHY_1350); acyl-CoA dehydrogenase: CHY_1732.
Step 22: trans-Hex-2-enoyl-CoA <=> (S)-Hydroxyhexanoyl-CoA. Reaction R04749. No gene is listed for this step.
Step 23: (S)-Hydroxyhexanoyl-CoA <=> 3-Oxohexanoyl-CoA. (S)-Hydroxyhexanoyl-CoA + NAD+ <=> 3-Oxohexanoyl-CoA + NADH + H+ (R04748, EC 1.1.1.35). Catalysed by 3-hydroxyacyl-CoA dehydrogenase: CHY_1609.
Step 24: 3-Oxohexanoyl-CoA <=> Butanoyl-CoA + Acetyl-CoA. Acetyl-CoA + Butanoyl-CoA <=> CoA + 3-Oxohexanoyl-CoA (R01177, EC 2.3.1.16, 2.3.1.9). Catalysed by acetyl-CoA C-acetyltransferase: CHY_1288, atoB (CHY_1355), CHY_1604, CHY_1738, CHY_1743; acetyl-CoA acyltransferase: CHY_1738, CHY_1743, CHY_1608.
Step 25: Butanoyl-CoA <=> Crotonoyl-CoA. Butanoyl-CoA + FAD <=> FADH2 + Crotonoyl-CoA (R01175, EC 1.3.8.1, 1.3.8.7). Catalysed by butyryl-CoA dehydrogenase: bcd2; acyl-CoA dehydrogenase: CHY_1732.
Step 26: Crotonoyl-CoA <=> (S)-3-Hydroxybutanoyl-CoA. Reaction R03026. No gene is listed for this step.
Step 27: (S)-3-Hydroxybutanoyl-CoA <=> Acetoacetyl-CoA. (S)-3-Hydroxybutanoyl-CoA + NAD+ <=> Acetoacetyl-CoA + NADH + H+ (R01975, EC 1.1.1.35). Catalysed by 3-hydroxyacyl-CoA dehydrogenase: CHY_1609.
Step 28: Acetoacetyl-CoA <=> Acetyl-CoA. 2 Acetyl-CoA <=> CoA + Acetoacetyl-CoA (R00238, EC 2.3.1.16, 2.3.1.9). Catalysed by acetyl-CoA C-acetyltransferase: CHY_1288, atoB, CHY_1604, CHY_1738, CHY_1743; acetyl-CoA acyltransferase: CHY_1738, CHY_1743, CHY_1608.

Fatty acid biosynthesis, initiation (module M00082, partly present)
Step 1: Acetyl-CoA => Malonyl-CoA. ATP + Acetyl-CoA + HCO3- <=> ADP + Orthophosphate + Malonyl-CoA (R00742, EC 6.4.1.2). Catalysed by acetyl-CoA carboxylase, biotin carboxylase subunit: accC1 (CHY_0918), accC2 (CHY_1998); acetyl-CoA carboxylase carboxyl transferase subunit alpha: accA (CHY_1142); acetyl-CoA carboxylase carboxyl transferase subunit beta: accD (CHY_1141).
Step 2: Malonyl-CoA => Malonyl-[acyl-carrier protein]. Malonyl-CoA + Acyl-carrier protein <=> CoA + Malonyl-[acyl-carrier protein] (R01626, EC 2.3.1.39). Catalysed by [acyl-carrier-protein] S-malonyltransferase: fabD (CHY_1448).
Step 3: From the substrate of step 1: Acetyl-CoA => Acetyl-[acyl-carrier protein]. Reaction R01624. No gene is listed for this step.
Step 4: Acetyl-[acyl-carrier protein] + Malonyl-[acyl-carrier protein] => Acetoacetyl-[acp]. Reaction R04355 (fabF), as in step 1 of module M00083.
* Alternative to steps 3-4: Acetyl-CoA + Malonyl-[acyl-carrier protein] => Acetoacetyl-[acp]. Acetyl-CoA + Malonyl-[acyl-carrier protein] <=> Acetoacetyl-[acp] + CoA + CO2 (R10707, EC 2.3.1.180). Catalysed by 3-oxoacyl-[acyl-carrier-protein] synthase III: fabH (CHY_1450).

Further reactions
* Hexadecanoic acid => Palmitoyl-CoA. ATP + Hexadecanoic acid + CoA <=> AMP + Palmitoyl-CoA + Diphosphate (R01280, EC 6.2.1.3). Catalysed by long-chain-fatty-acid---CoA ligase: fadD1 (CHY_0437), fadD2 (CHY_0845), CHY_1613, fadD3 (CHY_1731), fadD4 (CHY_1735), fadD5 (CHY_2411).
* Hexadecanoyl-[acp] => 3-Oxostearoyl-[acp]. Hexadecanoyl-[acp] + Malonyl-[acyl-carrier protein] <=> 3-Oxostearoyl-[acp] + Acyl-carrier protein + CO2 (R07762, EC 2.3.1.179). Catalysed by 3-oxoacyl-[acyl-carrier-protein] synthase II: fabF.
* 3-Oxostearoyl-[acp] => (3R)-3-Hydroxyoctadecanoyl-[acyl-carrier protein]. 3-Oxostearoyl-[acp] + NADPH + H+ <=> (3R)-3-Hydroxyoctadecanoyl-[acyl-carrier protein] + NADP+ (R07763, EC 1.1.1.100). Catalysed by 3-oxoacyl-[acyl-carrier protein] reductase: fabG.
* (3R)-3-Hydroxyoctadecanoyl-[acyl-carrier protein] => (2E)-Octadecenoyl-[acp]. (3R)-3-Hydroxyoctadecanoyl-[acyl-carrier protein] <=> (2E)-Octadecenoyl-[acp] + H2O (R07764, EC 2.3.1.-, 4.2.1.-). Catalysed by 3-hydroxyacyl-[acyl-carrier-protein] dehydratase: fabZ.
* (2E)-Octadecenoyl-[acp] => Octadecanoyl-[acyl-carrier protein]. (2E)-Octadecenoyl-[acp] + NADH + H+ <=> Octadecanoyl-[acyl-carrier protein] + NAD+ (R07765, EC 1.3.1.9). Catalysed by enoyl-[acyl-carrier protein] reductase II: fabK.

Modules complete in this genome
* beta-Oxidation, acyl-CoA synthesis (M00086)
* Fatty acid biosynthesis, elongation (M00083)
